Lactobacillus salivarius strain KLW010 (Tjmoutinho/Lactobacillus): Glycolysis / Gluconeogenesis
Organism: Ligilactobacillus salivarius
22 reactions and 28 genes.
The model file names no subsystems; reactions are grouped by the subsystem or pathway that their identifiers have in BiGG, VMH, KEGG or MetaCyc, so a group may be only a fragment of its pathway.

1. ATP:oxaloacetate carboxy-lyase (transphosphorylating;phosphoenolpyruvate-forming), EC 4.1.1.49
   ATP + Oxaloacetate => ADP + CO2 + Phosphoenolpyruvate  (cytosol)
   Genes: 1624__SBML_DOTdSBML_DOT__peg_._1373

2. ITP:oxaloacetate carboxy-lyase (adding ITP; phosphoenolpyruvate-forming), EC 4.1.1.32
   Oxaloacetate + ITP <=> CO2 + Phosphoenolpyruvate + IDP  (cytosol)
   Genes: 1624__SBML_DOTdSBML_DOT__peg_._657

3. ATP:pyruvate 2-O-phosphotransferase, EC 2.7.1.40
   ATP + Pyruvate <=> ADP + Phosphoenolpyruvate + H+  (cytosol)
   Genes: 1624__SBML_DOTdSBML_DOT__peg_._1713

4. 2-phospho-D-glycerate hydro-lyase (phosphoenolpyruvate-forming), EC 4.2.1.11
   2-Phospho-D-glycerate <=> H2O + Phosphoenolpyruvate  (cytosol)
   Genes: 1624__SBML_DOTdSBML_DOT__peg_._2159

5. Salicin 6-phosphate glucohydrolase, EC 3.2.1.86
   H2O + Salicin-6P => beta-D-Glucose 6-phosphate + Saligenin  (cytosol)
   Genes: (1624__SBML_DOTdSBML_DOT__peg_._1438 or 1624__SBML_DOTdSBML_DOT__peg_._2247) or (1624__SBML_DOTdSBML_DOT__peg_._1438 or 1624__SBML_DOTdSBML_DOT__peg_._2247)

6. beta-D-Glucose 6-phosphate ketol-isomerase, EC 5.3.1.9
   beta-D-Glucose 6-phosphate <=> D-fructose-6-phosphate  (cytosol)
   Genes: 1624__SBML_DOTdSBML_DOT__peg_._1244

7. ATP:beta-D-glucose 6-phosphotransferase, EC 2.7.1.1, 2.7.1.2
   ATP + beta-D-Glucose <=> ADP + H+ + beta-D-Glucose 6-phosphate  (cytosol)
   Genes: 1624__SBML_DOTdSBML_DOT__peg_._1142

8. alpha-D-Glucose 6-phosphate ketol-isomerase, EC 5.1.3.15, 5.3.1.9
   D-glucose-6-phosphate <=> beta-D-Glucose 6-phosphate  (cytosol)
   Genes: 1624__SBML_DOTdSBML_DOT__peg_._1244

9. D-Glyceraldehyde-3-phosphate:NAD+ oxidoreductase(phosphorylating), EC 1.2.1.12, 1.2.1.59
   NAD + Phosphate + Glyceraldehyde3-phosphate <=> NADH + H+ + 1,3-Bisphospho-D-glycerate  (cytosol)
   Genes: 1624__SBML_DOTdSBML_DOT__peg_._2162

10. ATP:3-phospho-D-glycerate 1-phosphotransferase, EC 2.7.2.3
   ATP + 3-Phosphoglycerate <=> ADP + 1,3-Bisphospho-D-glycerate  (cytosol)
   Genes: 1624__SBML_DOTdSBML_DOT__peg_._2161

11. 3-phospho-D-glycerate 1,2-phosphomutase, EC 5.4.2.1, 5.4.2.4
   H+ + 1,3-Bisphospho-D-glycerate <=> DPG  (cytosol)
   Genes: 1624__SBML_DOTdSBML_DOT__peg_._1723

12. GTP:oxaloacetate carboxy-lyase (adding GTP;phosphoenolpyruvate-forming), EC 4.1.1.32
   Oxaloacetate + GTP => CO2 + GDP + Phosphoenolpyruvate  (cytosol)
   Genes: 1624__SBML_DOTdSBML_DOT__peg_._657

13. (S)-Lactate:NAD+ oxidoreductase, EC 1.1.1.27
   NAD + L-Lactate <=> NADH + Pyruvate + H+  (cytosol)
   Genes: (1624__SBML_DOTdSBML_DOT__peg_._1542 or 1624__SBML_DOTdSBML_DOT__peg_._696 or 1624__SBML_DOTdSBML_DOT__peg_._930) or (1624__SBML_DOTdSBML_DOT__peg_._1542 or 1624__SBML_DOTdSBML_DOT__peg_._696 or 1624__SBML_DOTdSBML_DOT__peg_._930)

14. pyruvate:thiamin diphosphate acetaldehydetransferase (decarboxylating), EC 1.2.4.1, 2.2.1.6, 4.1.1.1
   Pyruvate + TPP + H+ => CO2 + 2-Hydroxyethyl-ThPP  (cytosol)
   Genes: 1624__SBML_DOTdSBML_DOT__peg_._1283 or (1624__SBML_DOTdSBML_DOT__peg_._1072 and 1624__SBML_DOTdSBML_DOT__peg_._1073)

15. 2-(alpha-Hydroxyethyl)thiamine diphosphate:lipoamide, EC 1.2.4.1
   Lipoamide + 2-Hydroxyethyl-ThPP <=> TPP + S-Acetyldihydrolipoamide  (cytosol)
   Genes: 1624__SBML_DOTdSBML_DOT__peg_._1072 and 1624__SBML_DOTdSBML_DOT__peg_._1073

16. acetyl-CoA:enzyme N6-(dihydrolipoyl)lysine S-acetyltransferase, EC 2.3.1.12
   Acetyl-CoA + Dihydrolipoamide <=> CoA + S-Acetyldihydrolipoamide  (cytosol)
   Genes: 1624__SBML_DOTdSBML_DOT__peg_._1071

17. D-glyceraldehyde-3-phosphate aldose-ketose-isomerase, EC 5.3.1.1
   Glyceraldehyde3-phosphate <=> Glycerone-phosphate  (cytosol)
   Genes: 1624__SBML_DOTdSBML_DOT__peg_._2160

18. Arbutin 6-phosphate glucohydrolase, EC 3.2.1.86
   H2O + Arbutin-6P => Quinol + beta-D-Glucose 6-phosphate  (cytosol)
   Genes: (1624__SBML_DOTdSBML_DOT__peg_._1438 or 1624__SBML_DOTdSBML_DOT__peg_._2247) or (1624__SBML_DOTdSBML_DOT__peg_._1438 or 1624__SBML_DOTdSBML_DOT__peg_._2247)

19. 2-Phospho-D-glycerate 2,3-phosphomutase, EC 5.4.2.1, 5.4.2.11, 5.4.2.12
   2-Phospho-D-glycerate <=> 3-Phosphoglycerate  (cytosol)
   Genes: 1624__SBML_DOTdSBML_DOT__peg_._1212 or 1624__SBML_DOTdSBML_DOT__peg_._2191 or 1624__SBML_DOTdSBML_DOT__peg_._2339 or 1624__SBML_DOTdSBML_DOT__peg_._336

20. Ethanol:NAD+ oxidoreductase, EC 1.1.1.1, 1.1.1.71
   NAD + Ethanol <=> NADH + H+ + Acetaldehyde  (cytosol)
   Genes: (1624__SBML_DOTdSBML_DOT__peg_._120 or 1624__SBML_DOTdSBML_DOT__peg_._2213) or (1624__SBML_DOTdSBML_DOT__peg_._120 or 1624__SBML_DOTdSBML_DOT__peg_._2213)

21. alpha-D-Glucose 1-phosphate 1,6-phosphomutase, EC 5.4.2.2, 5.4.2.5
   Glucose-1-phosphate <=> D-glucose-6-phosphate  (cytosol)
   Genes: 1624__SBML_DOTdSBML_DOT__peg_._1390

22. D-glucose 1-epimerase, EC 5.1.3.3
   D-Glucose <=> beta-D-Glucose  (cytosol)
   Genes: 1624__SBML_DOTdSBML_DOT__peg_._1392 or 1624__SBML_DOTdSBML_DOT__peg_._331

Genes: 1624__SBML_DOTdSBML_DOT__peg_._1373, 1624__SBML_DOTdSBML_DOT__peg_._1072, 1624__SBML_DOTdSBML_DOT__peg_._1073, 1624__SBML_DOTdSBML_DOT__peg_._657, 1624__SBML_DOTdSBML_DOT__peg_._1713, 1624__SBML_DOTdSBML_DOT__peg_._1438, 1624__SBML_DOTdSBML_DOT__peg_._2247, 1624__SBML_DOTdSBML_DOT__peg_._2162, 1624__SBML_DOTdSBML_DOT__peg_._1244, 1624__SBML_DOTdSBML_DOT__peg_._1542, 1624__SBML_DOTdSBML_DOT__peg_._696, 1624__SBML_DOTdSBML_DOT__peg_._930, 1624__SBML_DOTdSBML_DOT__peg_._2160, 1624__SBML_DOTdSBML_DOT__peg_._1071, 1624__SBML_DOTdSBML_DOT__peg_._1142, 1624__SBML_DOTdSBML_DOT__peg_._2161, 1624__SBML_DOTdSBML_DOT__peg_._1212, 1624__SBML_DOTdSBML_DOT__peg_._2191, 1624__SBML_DOTdSBML_DOT__peg_._2339, 1624__SBML_DOTdSBML_DOT__peg_._336, 1624__SBML_DOTdSBML_DOT__peg_._120, 1624__SBML_DOTdSBML_DOT__peg_._2213, 1624__SBML_DOTdSBML_DOT__peg_._1283, 1624__SBML_DOTdSBML_DOT__peg_._2159, 1624__SBML_DOTdSBML_DOT__peg_._1723, 1624__SBML_DOTdSBML_DOT__peg_._1390, 1624__SBML_DOTdSBML_DOT__peg_._1392, 1624__SBML_DOTdSBML_DOT__peg_._331